A KEGG organism pathway
Organism: Aphelocoma coerulescens (scrub jay) (Eukaryotes > Animals > Birds > Passeriformes)
The steps and any description are KEGG's general ones. This genome's genes are matched to them by orthology.
Only part of this genome's gene assignments is listed here. (part 5 of 12)

Reaction sequence 75 (genes listed for only part of it):
3. From the substrate of step 1: D-Glucose 1-phosphate <=> ADP-glucose. Reaction R00948.
4. ADP-glucose <=> Amylose. Reaction R02421.
5. Amylose <=> Starch (R02110, EC 2.4.1.18). Catalysed by 1,4-alpha-glucan branching enzyme: GBE1 (138114790).

Reaction sequence 76:
1. Octanoyl-[acp] <=> [Glycine cleavage system H]-N6-octanoyl-L-lysine. Octanoyl-[acp] + Glycine cleavage system H <=> [Glycine cleavage system H]-N6-octanoyl-L-lysine + Acyl-carrier protein (R12428, EC 2.3.1.181). Catalysed by lipoyl(octanoyl) transferase 2: LIPT2 (138120075).
2. [Glycine cleavage system H]-N6-octanoyl-L-lysine <=> Dihydrolipoylprotein. [Glycine cleavage system H]-N6-octanoyl-L-lysine + [Fe-S] cluster scaffold protein carrying a [4Fe-4S]2+ cluster + 2 S-Adenosyl-L-methionine + 2 Reduced [2Fe-2S] ferredoxin + 8 H+ <=> Dihydrolipoylprotein + [Fe-S] cluster scaffold protein + 2 Hydrogen sulfide + 4 Fe2+ + 2 L-Methionine + 2 5'-Deoxyadenosine + 2 Oxidized [2Fe-2S] ferredoxin (R12424, EC 2.8.1.8). Catalysed by lipoyl synthase: LIAS (138109894).
3. Dihydrolipoylprotein <=> Enzyme N6-(dihydrolipoyl)lysine. Dihydrolipoylprotein + Lipoyl-carrier protein E2 <=> Glycine cleavage system H + Enzyme N6-(dihydrolipoyl)lysine (R12432, EC 2.3.1.204). Catalysed by lipoyltransferase 1: LIPT1 (138118237).

Reaction sequence 77:
1. Betaine <=> N,N-Dimethylglycine. Betaine + L-Homocysteine <=> N,N-Dimethylglycine + L-Methionine (R02821, EC 2.1.1.5). Catalysed by betaine-homocysteine S-methyltransferase: 138103078.
2. N,N-Dimethylglycine <=> Sarcosine. N,N-Dimethylglycine + Tetrahydrofolate + Electron-transferring flavoprotein <=> Sarcosine + 5,10-Methylenetetrahydrofolate + Reduced electron-transferring flavoprotein (R01565, EC 1.5.8.4). Catalysed by dimethylglycine dehydrogenase: DMGDH (138103077).
3. Sarcosine <=> Glycine. Sarcosine + Tetrahydrofolate + Electron-transferring flavoprotein <=> Glycine + 5,10-Methylenetetrahydrofolate + Reduced electron-transferring flavoprotein (R00611, EC 1.5.8.3). Catalysed by sarcosine dehydrogenase: SARDH (138119525).

Reaction sequence 78:
1. D-Mannose <=> D-Mannose 6-phosphate. ATP + D-Mannose <=> ADP + D-Mannose 6-phosphate (R01326, EC 2.7.1.1). Catalysed by hexokinase: 138112232, HK3.
2. D-Mannose 6-phosphate <=> D-Mannose 1-phosphate (R01818, EC 5.4.2.8). Catalysed by phosphomannomutase: PMM1 (138104001), PMM2 (138118751).
3. D-Mannose 1-phosphate <=> GDP-mannose. GTP + D-Mannose 1-phosphate <=> Diphosphate + GDP-mannose (R00885, EC 2.7.7.13). Catalysed by mannose-1-phosphate guanylyltransferase: GMPPA (138113048), GMPPB (138117302).

Reaction sequence 79:
1. L-Arginine <=> L-Ornithine. L-Arginine + H2O <=> L-Ornithine + Urea (R00551, EC 3.5.3.1). Catalysed by arginase: ARG2 (138111581).
2. L-Ornithine <=> Putrescine. L-Ornithine <=> Putrescine + CO2 (R00670, EC 4.1.1.17). Catalysed by ornithine decarboxylase: ODC1 (138108646).

Reaction sequence 80 (genes listed for only part of it):
1. Putrescine <=> N-Acetylputrescine. Reaction R01156.
2. N-Acetylputrescine <=> N4-Acetylaminobutanal. N-Acetylputrescine + H2O + Oxygen <=> N4-Acetylaminobutanal + Ammonia + Hydrogen peroxide (R04025, EC 1.4.3.4). Catalysed by monoamine oxidase: MAOB (138115790), 138115947.
3. N4-Acetylaminobutanal <=> 4-Acetamidobutanoate. N4-Acetylaminobutanal + NAD+ + H2O <=> 4-Acetamidobutanoate + NADH + H+ (R05050, EC 1.2.1.3). Catalysed by aldehyde dehydrogenase (NAD+): ALDH16A1 (138101488), ALDH2 (138119144), 138120429, 138120747; aldehyde dehydrogenase family 9 member A1: ALDH9A1 (138114369); aldehyde dehydrogenase family 7 member A1: ALDH7A1.
4. 4-Acetamidobutanoate <=> 4-Aminobutanoate. Reaction R01987.

Reaction sequence 81:
1. N-Acylsphingosine <=> Glucosylceramide. UDP-glucose + N-Acylsphingosine <=> UDP + Glucosylceramide (R01497, EC 2.4.1.80). Catalysed by ceramide glucosyltransferase: UGCG (138103323).
2. Glucosylceramide <=> Lactosylceramide. Glucosylceramide + UDP-alpha-D-galactose <=> Lactosylceramide + UDP (R03354, EC 2.4.1.274). Catalysed by beta-1,4-galactosyltransferase 6: 138102353, B4GALT6 (138105064); beta-1,4-galactosyltransferase 5: B4GALT5 (138121036).

Reaction sequence 82:
1. L-Glutamate <=> gamma-L-Glutamyl-L-cysteine. ATP + L-Glutamate + L-Cysteine <=> ADP + Orthophosphate + gamma-L-Glutamyl-L-cysteine (R00894, EC 6.3.2.2). Catalysed by glutamate---cysteine ligase catalytic subunit: GCLC (138108575); glutamate---cysteine ligase regulatory subunit: GCLM (138113870).
2. gamma-L-Glutamyl-L-cysteine <=> Glutathione. ATP + gamma-L-Glutamyl-L-cysteine + Glycine <=> ADP + Orthophosphate + Glutathione (R00497, EC 6.3.2.3). Catalysed by glutathione synthase: GSS (138121207).

Reaction sequence 83:
1. 7-Dehydrocholesterol <=> Vitamin D3. 7-Dehydrocholesterol + hn <=> Vitamin D3 (R03311). Non-enzymatic.
2. Vitamin D3 <=> Calcidiol. Calcidiol + [Oxidized NADPH---hemoprotein reductase] + H2O <=> Vitamin D3 + [Reduced NADPH---hemoprotein reductase] + Oxygen (R03611, EC 1.14.14.24). Catalysed by vitamin D 25-hydroxylase: CYP2R1 (138111302).
3. Calcidiol <=> Calcitriol. Calcidiol + 2 Reduced adrenal ferredoxin + 2 H+ + Oxygen <=> Calcitriol + Oxidized adrenal ferredoxin + H2O (R03610, EC 1.14.15.18). Catalysed by calcidiol 1-monooxygenase (25-hydroxyvitamin D3 1alpha-hydroxylase): CYP27B1 (138099900).

Reaction sequence 84:
1. Sphingosine <=> Sphingosine 1-phosphate. Sphingosine + ATP <=> Sphingosine 1-phosphate + ADP (R01926, EC 2.7.1.91). Catalysed by sphingosine kinase: SPHK1 (138120202).
2. Sphingosine 1-phosphate <=> Ethanolamine phosphate. Sphingosine 1-phosphate <=> Ethanolamine phosphate + Hexadecenal (R06516, EC 4.1.2.27). Catalysed by sphinganine-1-phosphate aldolase: SGPL1 (138112214).

Reaction sequence 85:
1. Lactosylceramide <=> Globotriaosylceramide. UDP-D-galactose + Lactosylceramide <=> UDP + Globotriaosylceramide (R05960, EC 2.4.1.228). Catalysed by lactosylceramide 4-alpha-galactosyltransferase: 138104261, A4GALT (138104262).
2. Globotriaosylceramide <=> Globoside. UDP-N-acetyl-D-galactosamine + Globotriaosylceramide <=> UDP + Globoside (R05962, EC 2.4.1.79). Catalysed by galactosylgalactosylglucosylceramide beta-D-acetylgalactosaminyltransferase: B3GALNT1 (138114460).

Reaction sequence 86:
1. Lactosylceramide <=> Lc3Cer. UDP-N-acetyl-D-glucosamine + Lactosylceramide <=> UDP + Lc3Cer (R05971, EC 2.4.1.206). Catalysed by beta-1,3-N-acetylglucosaminyltransferase 5: B3GNT5 (138114545).
2. Lc3Cer <=> Lc4Cer. UDP-D-galactose + Lc3Cer <=> UDP + Lc4Cer (R06006, EC 2.4.1.86). Catalysed by beta-1,3-galactosyltransferase 5: B3GALT5 (138109934); beta-1,3-galactosyltransferase 1: B3GALT1 (138113010); beta-1,3-galactosyltransferase 2: 138100256, 138113729, B3GALT2 (138114221).

Reaction sequence 87:
1. Starch <=> D-Glucose 1-phosphate. Starch + Orthophosphate <=> Amylose + D-Glucose 1-phosphate (R02111, EC 2.4.1.1). Catalysed by glycogen phosphorylase: PYGM (138100345), PYGB (138107681), PYGL (138112008); glycogen debranching enzyme: AGL (138113806).
2. D-Glucose 1-phosphate <=> D-Glucose 6-phosphate (R08639, EC 5.4.2.2). Catalysed by phosphoglucomutase: PGM1 (138114317).

Reaction sequence 88:
1. GDP-mannose <=> GDP-4-dehydro-6-deoxy-D-mannose. GDP-mannose <=> GDP-4-dehydro-6-deoxy-D-mannose + H2O (R00888, EC 4.2.1.47). Catalysed by GDPmannose 4,6-dehydratase: GMDS (138106891).
2. GDP-4-dehydro-6-deoxy-D-mannose <=> GDP-L-fucose. GDP-L-fucose + NADP+ <=> GDP-4-dehydro-6-deoxy-D-mannose + NADPH + H+ (R05692, EC 1.1.1.271). Catalysed by GDP-L-fucose synthase: GFUS (138105520).

Reaction sequence 89 (genes listed for only part of it):
1. Cholesterol <=> 7alpha-Hydroxycholesterol. Cholesterol + Oxygen + [Reduced NADPH---hemoprotein reductase] <=> 7alpha-Hydroxycholesterol + [Oxidized NADPH---hemoprotein reductase] + H2O (R01463, EC 1.14.14.23). Catalysed by cholesterol 7alpha-monooxygenase: CYP7A1 (138105138).
2. 7alpha-Hydroxycholesterol <=> 7alpha-Hydroxycholest-4-en-3-one. Reaction R04263.
3. 7alpha-Hydroxycholest-4-en-3-one <=> 4-Cholesten-7alpha,12alpha-diol-3-one. 7alpha-Hydroxycholest-4-en-3-one + [Reduced NADPH---hemoprotein reductase] + Oxygen <=> 4-Cholesten-7alpha,12alpha-diol-3-one + [Oxidized NADPH---hemoprotein reductase] + H2O (R04826, EC 1.14.14.139). Catalysed by sterol 12-alpha-hydroxylase: CYP8B1 (138105575).
4. 4-Cholesten-7alpha,12alpha-diol-3-one <=> 7alpha,12alpha-Dihydroxy-5beta-cholestan-3-one. 7alpha,12alpha-Dihydroxy-5beta-cholestan-3-one + NADP+ <=> 4-Cholesten-7alpha,12alpha-diol-3-one + NADPH + H+ (R04823, EC 1.3.1.3). Catalysed by 3-oxo-5-beta-steroid 4-dehydrogenase: AKR1D1 (138104227).
5. 7alpha,12alpha-Dihydroxy-5beta-cholestan-3-one <=> 3alpha,7alpha,12alpha-Trihydroxy-5beta-cholestane. Reaction R04824 or R04825.
6. 3alpha,7alpha,12alpha-Trihydroxy-5beta-cholestane <=> 3alpha,7alpha,12alpha,26-Tetrahydroxy-5beta-cholestane. 3alpha,7alpha,12alpha-Trihydroxy-5beta-cholestane + Oxygen + 2 H+ + 2 Reduced adrenal ferredoxin <=> 3alpha,7alpha,12alpha,26-Tetrahydroxy-5beta-cholestane + H2O + 2 Oxidized adrenal ferredoxin (R04807, EC 1.14.15.15). Catalysed by cholestanetriol 26-monooxygenase: CYP27A1 (138113073).
7. 3alpha,7alpha,12alpha,26-Tetrahydroxy-5beta-cholestane <=> 3alpha,7alpha,12alpha-Trihydroxy-5beta-cholestan-26-al (R08759, EC 1.14.15.15). Catalysed by cholestanetriol 26-monooxygenase: CYP27A1.
8. 3alpha,7alpha,12alpha-Trihydroxy-5beta-cholestan-26-al <=> 3alpha,7alpha,12alpha-Trihydroxy-5beta-cholestanoate. 3alpha,7alpha,12alpha-Trihydroxy-5beta-cholestan-26-al + Oxygen + 2 H+ + 2 Reduced adrenal ferredoxin <=> 3alpha,7alpha,12alpha-Trihydroxy-5beta-cholestanoate + H2O + 2 Oxidized adrenal ferredoxin (R08761, EC 1.14.15.15). Catalysed by cholestanetriol 26-monooxygenase: CYP27A1.
9. 3alpha,7alpha,12alpha-Trihydroxy-5beta-cholestanoate <=> (25R)-3alpha,7alpha,12alpha-Trihydroxy-5beta-cholestan-26-oyl-CoA. Reaction R08733.
10. (25R)-3alpha,7alpha,12alpha-Trihydroxy-5beta-cholestan-26-oyl-CoA <=> (25S)-3alpha,7alpha,12alpha-Trihydroxy-5beta-cholestan-26-oyl-CoA (R08734, EC 5.1.99.4). Catalysed by alpha-methylacyl-CoA racemase: AMACR (138103499).
11. (25S)-3alpha,7alpha,12alpha-Trihydroxy-5beta-cholestan-26-oyl-CoA <=> (24E)-3alpha,7alpha,12alpha-Trihydroxy-5beta-cholest-24-enoyl-CoA. Reaction R08735 (ACOX2), as in step 1 of reaction sequence 21.
12. (24E)-3alpha,7alpha,12alpha-Trihydroxy-5beta-cholest-24-enoyl-CoA <=> (24R,25R)-3alpha,7alpha,12alpha,24-Tetrahydroxy-5beta-cholestanoyl-CoA. Reaction R04813 (HSD17B4), as in step 2 of reaction sequence 21.
13. (24R,25R)-3alpha,7alpha,12alpha,24-Tetrahydroxy-5beta-cholestanoyl-CoA <=> 3alpha,7alpha,12alpha-Trihydroxy-5beta-24-oxocholestanoyl-CoA. Reaction R04812 (HSD17B4), as in step 3 of reaction sequence 21.
14. 3alpha,7alpha,12alpha-Trihydroxy-5beta-24-oxocholestanoyl-CoA <=> Choloyl-CoA. Reaction R03719 (SCP2), as in step 4 of reaction sequence 21.
15. Choloyl-CoA <=> Cholic acid. Choloyl-CoA + H2O <=> Cholic acid + CoA (R07296, EC 3.1.2.27). Catalysed by bile acid-CoA:amino acid N-acyltransferase: 138111090; acyl-CoA thioesterase 8: ACOT8 (138121117).
16. From the product of step 2: 7alpha-Hydroxycholest-4-en-3-one <=> 7alpha-Hydroxy-5beta-cholestan-3-one. 7alpha-Hydroxy-5beta-cholestan-3-one + NADP+ <=> 7alpha-Hydroxycholest-4-en-3-one + NADPH + H+ (R04817, EC 1.3.1.3). Catalysed by 3-oxo-5-beta-steroid 4-dehydrogenase: AKR1D1.
17. 7alpha-Hydroxy-5beta-cholestan-3-one <=> 3alpha,7alpha-Dihydroxy-5beta-cholestane. Reaction R04818 or R04819.
18. 3alpha,7alpha-Dihydroxy-5beta-cholestane <=> 3alpha,7alpha,26-Trihydroxy-5beta-cholestane. 3alpha,7alpha-Dihydroxy-5beta-cholestane + Oxygen + 2 H+ + 2 Reduced adrenal ferredoxin <=> 3alpha,7alpha,26-Trihydroxy-5beta-cholestane + H2O + 2 Oxidized adrenal ferredoxin (R04806, EC 1.14.15.15). Catalysed by cholestanetriol 26-monooxygenase: CYP27A1.
19. 3alpha,7alpha,26-Trihydroxy-5beta-cholestane <=> 3alpha,7alpha-Dihydroxy-5beta-cholestan-26-al (R08758, EC 1.14.15.15). Catalysed by cholestanetriol 26-monooxygenase: CYP27A1.
20. 3alpha,7alpha-Dihydroxy-5beta-cholestan-26-al <=> 3alpha,7alpha-Dihydroxy-5beta-cholestanate. 3alpha,7alpha-Dihydroxy-5beta-cholestan-26-al + Oxygen + 2 H+ + 2 Reduced adrenal ferredoxin <=> 3alpha,7alpha-Dihydroxy-5beta-cholestanate + H2O + 2 Oxidized adrenal ferredoxin (R08760, EC 1.14.15.15). Catalysed by cholestanetriol 26-monooxygenase: CYP27A1.
21. 3alpha,7alpha-Dihydroxy-5beta-cholestanate <=> (25R)-3alpha,7alpha-Dihydroxy-5beta-cholestanoyl-CoA. Reaction R08738.
22. (25R)-3alpha,7alpha-Dihydroxy-5beta-cholestanoyl-CoA <=> (25S)-3alpha,7alpha-Dihydroxy-5beta-cholestanoyl-CoA (R08739, EC 5.1.99.4). Catalysed by alpha-methylacyl-CoA racemase: AMACR.
23. (25S)-3alpha,7alpha-Dihydroxy-5beta-cholestanoyl-CoA <=> (24E)-3alpha,7alpha-Dihydroxy-5beta-cholest-24-enoyl-CoA. Reaction R08740 (ACOX2), as in step 5 of reaction sequence 21.
24. (24E)-3alpha,7alpha-Dihydroxy-5beta-cholest-24-enoyl-CoA <=> (24R,25R)-3alpha,7alpha,24-Trihydroxy-5beta-cholestanoyl-CoA. Reaction R04809 (HSD17B4), as in step 6 of reaction sequence 21.
25. (24R,25R)-3alpha,7alpha,24-Trihydroxy-5beta-cholestanoyl-CoA <=> 3alpha,7alpha-Dihydroxy-5beta-24-oxocholestanoyl-CoA. Reaction R04810 (HSD17B4), as in step 7 of reaction sequence 21.
26. 3alpha,7alpha-Dihydroxy-5beta-24-oxocholestanoyl-CoA <=> Chenodeoxycholoyl-CoA. Reaction R04811 (SCP2), as in step 8 of reaction sequence 21.
27. Chenodeoxycholoyl-CoA <=> Chenodeoxycholate. Chenodeoxycholate + CoA <=> Chenodeoxycholoyl-CoA + H2O (R03974, EC 3.1.2.27). Catalysed by bile acid-CoA:amino acid N-acyltransferase: 138111090; acyl-CoA thioesterase 8: ACOT8.

Reaction sequence 90:
1. Acetyl-CoA + Oxaloacetate <=> Citrate. Reaction R00351 (CS), as in step 1 of reaction sequence 16.
2. Citrate <=> Isocitrate. Reaction R01325 (ACO1, ACO2), as in step 2 of reaction sequence 16. Then: Reaction R01900 (ACO1, ACO2), as in step 2 of reaction sequence 16. Alternatively: Reaction R01324 (ACO1, ACO2), as in step 2 of reaction sequence 16.
3. Isocitrate <=> 2-Oxoglutarate. Reaction R01899 (IDH1, IDH2), as in step 3 of reaction sequence 16. Then: Reaction R00268 (IDH1, IDH2), as in step 3 of reaction sequence 16. Alternatively: Reaction R00267 (IDH1, IDH2), as in step 3 of reaction sequence 16. Alternatively: Reaction R00709 (IDH3G, IDH3B, IDH3A), as in step 3 of reaction sequence 16.
4. 2-Oxoglutarate + Enzyme N6-(lipoyl)lysine => [Dihydrolipoyllysine-residue succinyltransferase] S-succinyldihydrolipoyllysine. 2-Oxoglutarate + Thiamin diphosphate <=> 3-Carboxy-1-hydroxypropyl-ThPP + CO2 (R00621, EC 1.2.4.2). Catalysed by 2-oxoglutarate dehydrogenase E1 component: OGDHL (138112315), OGDH (138121729). Then: 3-Carboxy-1-hydroxypropyl-ThPP + Enzyme N6-(lipoyl)lysine <=> [Dihydrolipoyllysine-residue succinyltransferase] S-succinyldihydrolipoyllysine + Thiamin diphosphate (R03316, EC 1.2.4.2). Catalysed by 2-oxoglutarate dehydrogenase E1 component: OGDHL, OGDH. Alternatively: 2-Oxoglutarate + Enzyme N6-(lipoyl)lysine <=> [Dihydrolipoyllysine-residue succinyltransferase] S-succinyldihydrolipoyllysine + CO2 (R01700, EC 1.2.4.2). Catalysed by 2-oxoglutarate dehydrogenase E1 component: OGDHL, OGDH.
5. [Dihydrolipoyllysine-residue succinyltransferase] S-succinyldihydrolipoyllysine => Succinyl-CoA + Enzyme N6-(dihydrolipoyl)lysine. Succinyl-CoA + Enzyme N6-(dihydrolipoyl)lysine <=> CoA + [Dihydrolipoyllysine-residue succinyltransferase] S-succinyldihydrolipoyllysine (R02570, EC 2.3.1.61). Catalysed by 2-oxoglutarate dehydrogenase E2 component (dihydrolipoamide succinyltransferase): DLST.
6. Enzyme N6-(dihydrolipoyl)lysine <=> Enzyme N6-(lipoyl)lysine. Reaction R07618 (DLD), as in step 7 of reaction sequence 9.
7. Succinyl-CoA <=> Succinate. GTP + Succinate + CoA <=> GDP + Orthophosphate + Succinyl-CoA (R00432, EC 6.2.1.4). Catalysed by succinyl-CoA synthetase alpha subunit: SUCLG1 (138110071); succinyl-CoA synthetase beta subunit: SUCLA2 (138108232), SUCLG2 (138117305). Alternatively: ITP + Succinate + CoA <=> IDP + Orthophosphate + Succinyl-CoA (R00727, EC 6.2.1.4). Catalysed by succinyl-CoA synthetase alpha subunit: SUCLG1; succinyl-CoA synthetase beta subunit: SUCLA2, SUCLG2.
8. Succinate <=> Fumarate. Quinone + Succinate <=> Hydroquinone + Fumarate (R02164, EC 1.3.5.1). Catalysed by succinate dehydrogenase (ubiquinone) flavoprotein subunit: SDHA (138104888); succinate dehydrogenase (ubiquinone) iron-sulfur subunit: SDHB (138121320); succinate dehydrogenase (ubiquinone) membrane anchor subunit: SDHD (138098226).
9. Fumarate <=> (S)-Malate. (S)-Malate <=> Fumarate + H2O (R01082, EC 4.2.1.2). Catalysed by fumarate hydratase, class II: FH (138104887).
10. (S)-Malate <=> Oxaloacetate. (S)-Malate + NAD+ <=> Oxaloacetate + NADH + H+ (R00342, EC 1.1.1.37). Catalysed by malate dehydrogenase: MDH1 (138107640); malate dehydrogenase: MDH2 (138120566).

Reaction sequence 91 (genes listed for only part of it):
1. Dolichyl phosphate D-mannose + [Protein]-L-serine <=> (Man)1 (Ser/Thr)1. Dolichyl phosphate D-mannose + [Protein]-L-serine <=> Dolichyl phosphate + G13027 (R07620, EC 2.4.1.109). Catalysed by dolichyl-phosphate-mannose-protein mannosyltransferase: POMT2 (138111722), POMT1 (138119529).
2. (Man)1 (Ser/Thr)1 <=> (GlcNAc)1 (Man)1 (Ser/Thr)1. UDP-N-acetyl-D-glucosamine + G13027 <=> UDP + G13087 (R11407, EC 2.4.1.312). Catalysed by protein O-mannose beta-1,4-N-acetylglucosaminyltransferase: POMGNT2 (138106579).
3. (GlcNAc)1 (Man)1 (Ser/Thr)1 <=> O-mannose core M3. G13087 + UDP-N-acetyl-D-galactosamine <=> O-mannose core M3 + UDP (R12292, EC 2.4.1.313). Catalysed by beta-1,3-N-acetylgalactosaminyltransferase 2: B3GALNT2 (138108132).
4. O-mannose core M3 <=> Phospho-core M3. O-mannose core M3 + ATP <=> Phospho-core M3 + ADP (R12293, EC 2.7.1.183). Catalysed by glycoprotein-mannosyl O6-kinase: POMK (138109639).
5. New starting compound: CTP + D-Ribitol 5-phosphate <=> CDP-ribitol. Reaction R02921.
6. CDP-ribitol + Phospho-core M3 <=> (GalNAc)1 (GlcNAc)1 (Man)1 (Rib-ol)1 (P)2 (Ser/Thr)1. Phospho-core M3 + CDP-ribitol <=> G13093 + CMP (R12294, EC 2.7.8.-). Catalysed by fukutin: FKTN (138103524).
7. (GalNAc)1 (GlcNAc)1 (Man)1 (Rib-ol)1 (P)2 (Ser/Thr)1 <=> (GalNAc)1 (GlcNAc)1 (Man)1 (Rib-ol)2 (P)3 (Ser/Thr)1. G13093 + CDP-ribitol <=> G13094 + CMP (R12295, EC 2.7.8.-). Catalysed by fukutin-related protein: FKRP (138100595).
8. (GalNAc)1 (GlcNAc)1 (Man)1 (Rib-ol)2 (P)3 (Ser/Thr)1 <=> (GalNAc)1 (GlcNAc)1 (Man)1 (Rib-ol)2 (Xyl)1 (P)3 (Ser/Thr)1. UDP-D-xylose + G13094 <=> UDP + G13095 (R12244, EC 2.4.2.61). Catalysed by alpha-dystroglycan beta1,4-xylosyltransferase: RXYLT1 (138100478).
9. (GalNAc)1 (GlcNAc)1 (Man)1 (Rib-ol)2 (Xyl)1 (P)3 (Ser/Thr)1 <=> (GalNAc)1 (GlcA)1 (GlcNAc)1 (Man)1 (Rib-ol)2 (Xyl)1 (P)3 (Ser/Thr)1. G13095 + UDP-D-glucuronate <=> G13096 + UDP (R12296, EC 2.4.1.-). Catalysed by beta-1,4-glucuronyltransferase 1: B4GAT1 (138100419).
10. (GalNAc)1 (GlcA)1 (GlcNAc)1 (Man)1 (Rib-ol)2 (Xyl)1 (P)3 (Ser/Thr)1 <=> (GalNAc)1 (GlcA)1 (GlcNAc)1 (Man)1 (Rib-ol)2 (Xyl)2 (P)3 (Ser/Thr)1. G13096 + UDP-D-xylose <=> G13097 + UDP (R12297, EC 2.4.2.-). Catalysed by glycosyltransferase-like protein LARGE: LARGE1 (138104117), LARGE2 (138111468).
11. (GalNAc)1 (GlcA)1 (GlcNAc)1 (Man)1 (Rib-ol)2 (Xyl)2 (P)3 (Ser/Thr)1 <=> (GalNAc)1 (GlcA)2 (GlcNAc)1 (Man)1 (Rib-ol)2 (Xyl)2 (P)3 (Ser/Thr)1. G13097 + UDP-D-glucuronate <=> G13098 + UDP (R12298, EC 2.4.1.-). Catalysed by glycosyltransferase-like protein LARGE: LARGE1, LARGE2.

Reaction sequence 92 (genes listed for only part of it):
1. D-Ribulose 1,5-bisphosphate <=> 2-Phosphoglycolate + 3-Phospho-D-glycerate. Reaction R03140.
2. 2-Phosphoglycolate <=> Glycolate. 2-Phosphoglycolate + H2O <=> Glycolate + Orthophosphate (R01334, EC 3.1.3.18). Catalysed by phosphoglycolate phosphatase: PGP (138118880).
3. Glycolate + Oxygen <=> Glyoxylate + Hydrogen peroxide (R00475, EC 1.1.3.15). Catalysed by (S)-2-hydroxy-acid oxidase: HAO1 (138107576), HAO2 (138112276).
4. Hydrogen peroxide => Oxygen. 2 Hydrogen peroxide <=> Oxygen + 2 H2O (R00009, EC 1.11.1.6). Catalysed by catalase: CAT (138111134).
5. From the product of step 3: Glyoxylate + L-Glutamate <=> 2-Oxoglutarate + Glycine. Glycine + 2-Oxoglutarate <=> Glyoxylate + L-Glutamate (R00372, EC 2.6.1.44). Catalysed by alanine-glyoxylate transaminase / (R)-3-amino-2-methylpropionate-pyruvate transaminase: AGXT2 (138102950); alanine-glyoxylate transaminase / serine-glyoxylate transaminase / serine-pyruvate transaminase: AGXT (138114747).
  Alternative to step 5: Glyoxylate <=> Glycine. L-Alanine + Glyoxylate <=> Pyruvate + Glycine (R00369, EC 2.6.1.44). Catalysed by alanine-glyoxylate transaminase / (R)-3-amino-2-methylpropionate-pyruvate transaminase: AGXT2; alanine-glyoxylate transaminase / serine-glyoxylate transaminase / serine-pyruvate transaminase: AGXT.
6. Glycine <=> L-Serine. Reaction R00945 (SHMT2, SHMT1), as in step 1 of reaction sequence 35.
7. L-Serine + Glyoxylate <=> Hydroxypyruvate + Glycine (R00588, EC 2.6.1.45). Catalysed by alanine-glyoxylate transaminase / serine-glyoxylate transaminase / serine-pyruvate transaminase: AGXT.
8. Hydroxypyruvate <=> D-Glycerate. D-Glycerate + NAD+ <=> Hydroxypyruvate + NADH + H+ (R01388, EC 1.1.1.81). Catalysed by glyoxylate/hydroxypyruvate reductase: GRHPR (138103816). Alternatively: D-Glycerate + NADP+ <=> Hydroxypyruvate + NADPH + H+ (R01392, EC 1.1.1.79, 1.1.1.81). Catalysed by glyoxylate/hydroxypyruvate reductase: GRHPR.
9. D-Glycerate <=> 3-Phospho-D-glycerate. Reaction R01514.
10. From the product of step 7: Glycine <=> Ammonia. Reaction R01221 (GLDC, DLD, AMT, GCSH), as in step 4 of reaction sequence 52.

Reaction sequence 93 (genes listed for only part of it):
1. GTP <=> Formamidopyrimidine nucleoside triphosphate. Reaction R00428 (GCH1), as in step 1 of reaction sequence 30.
2. Formamidopyrimidine nucleoside triphosphate <=> 2,5-Diaminopyrimidine nucleoside triphosphate. Reaction R05046 (GCH1), as in step 2 of reaction sequence 30.
3. 2,5-Diaminopyrimidine nucleoside triphosphate <=> 2,5-Diamino-6-(5'-triphosphoryl-3',4'-trihydroxy-2'-oxopentyl)-amino-4-oxopyrimidine. Reaction R05048 (GCH1), as in step 3 of reaction sequence 30.
4. 2,5-Diamino-6-(5'-triphosphoryl-3',4'-trihydroxy-2'-oxopentyl)-amino-4-oxopyrimidine <=> 7,8-Dihydroneopterin 3'-triphosphate. Reaction R04639 (GCH1), as in step 4 of reaction sequence 30.
5. 7,8-Dihydroneopterin 3'-triphosphate <=> Dihydroneopterin phosphate. Reaction R04638.
6. Dihydroneopterin phosphate <=> 7,8-Dihydroneopterin. Reaction R04621.
  Alternative to steps 5-6: 7,8-Dihydroneopterin 3'-triphosphate <=> 7,8-Dihydroneopterin. 7,8-Dihydroneopterin 3'-triphosphate + 3 H2O <=> 7,8-Dihydroneopterin + 3 Orthophosphate (R04620, EC 3.1.3.1). Catalysed by alkaline phosphatase: 138114646, 138114867.
7. 7,8-Dihydroneopterin <=> 6-(Hydroxymethyl)-7,8-dihydropterin. Reaction R03504.
8. 6-(Hydroxymethyl)-7,8-dihydropterin <=> 6-Hydroxymethyl-7,8-dihydropterin diphosphate. Reaction R03503.
9. From the product of step 7: 6-(Hydroxymethyl)-7,8-dihydropterin <=> Dihydropteroate. Reaction R03066.
10. From the product of step 8: 6-Hydroxymethyl-7,8-dihydropterin diphosphate <=> Dihydropteroate. Reaction R03067.
11. Dihydropteroate <=> Dihydrofolate. ATP + Dihydropteroate + L-Glutamate <=> ADP + Orthophosphate + Dihydrofolate (R02237, EC 6.3.2.17). Catalysed by folylpolyglutamate synthase: FPGS (138119896).
12. Dihydrofolate <=> Tetrahydrofolate. Tetrahydrofolate + NAD+ <=> Dihydrofolate + NADH + H+ (R00936, EC 1.5.1.3). Catalysed by dihydrofolate reductase: DHFR (138103720). Alternatively: Tetrahydrofolate + NADP+ <=> Dihydrofolate + NADPH + H+ (R00939, EC 1.5.1.3). Catalysed by dihydrofolate reductase: DHFR.

Reaction sequence 94 (genes listed for only part of it):
1. 1-Phosphatidyl-D-myo-inositol <=> (GlcNAc)1 (Ino-P)1. UDP-N-acetyl-D-glucosamine + 1-Phosphatidyl-D-myo-inositol <=> UDP + G00143 (R05916, EC 2.4.1.198). Catalysed by phosphatidylinositol N-acetylglucosaminyltransferase subunit A: PIGA (138104217); phosphatidylinositol N-acetylglucosaminyltransferase subunit H: PIGH (138111578); phosphatidylinositol N-acetylglucosaminyltransferase subunit C: PIGC (138113787); phosphatidylinositol N-acetylglucosaminyltransferase subunit Q: PIGQ (138118539); phosphatidylinositol N-acetylglucosaminyltransferase subunit P: PIGP (138108459); dolichol phosphate-mannose biosynthesis regulatory protein: DPM2 (138119516); phosphatidylinositol N-acetylglucosaminyltransferase subunit Y: PIGY (138109506).
2. (GlcNAc)1 (Ino-P)1 <=> (GlcN)1 (Ino-P)1. G00143 + H2O <=> G00144 + Acetate (R05917, EC 3.5.1.89). Catalysed by N-acetylglucosaminylphosphatidylinositol deacetylase: PIGL (138120786).
3. (GlcN)1 (Ino-P)1 <=> (GlcN)1 (Ino(acyl)-P)1. Reaction R05918.
4. (GlcN)1 (Ino(acyl)-P)1 <=> (GlcN)1 (Ino(acyl)-P)1 (Man)1. Dolichyl phosphate D-mannose + G00145 <=> Dolichyl phosphate + G00146 (R05919, EC 2.4.1.-). Catalysed by GPI mannosyltransferase 1 subunit M: PIGM (138108157); GPI mannosyltransferase 1 subunit X: PIGX (138114712).
5. (GlcN)1 (Ino(acyl)-P)1 (Man)1 <=> (GlcN)1 (Ino(acyl)-P)1 (Man)2. G00146 + Dolichyl phosphate D-mannose <=> G13128 + Dolichyl phosphate (R12350, EC 2.4.1.-). Catalysed by GPI mannosyltransferase 2: PIGV (138098156).
6. (GlcN)1 (Ino(acyl)-P)1 (Man)2 <=> (GlcN)1 (Ino(acyl)-P)1 (Man)2 (EtN)1 (P)1. G13128 + Phosphatidylethanolamine <=> G00148 + 1,2-Diacyl-sn-glycerol (R12351, EC 2.7.-.-). Catalysed by GPI ethanolamine phosphate transferase 1: PIGN (138106923).
7. (GlcN)1 (Ino(acyl)-P)1 (Man)2 (EtN)1 (P)1 <=> (GlcN)1 (Ino(acyl)-P)1 (Man)3 (EtN)1 (P)1. Dolichyl phosphate D-mannose + G00148 <=> Dolichyl phosphate + G00149 (R05922, EC 2.4.1.-). Catalysed by GPI mannosyltransferase 3: PIGB (138116604).
8. (GlcN)1 (Ino(acyl)-P)1 (Man)3 (EtN)1 (P)1 <=> (GlcN)1 (Ino(acyl)-P)1 (Man)3 (EtN)2 (P)2. Phosphatidylethanolamine + G00149 <=> 1,2-Diacyl-sn-glycerol + G13044 (R08107, EC 2.7.-.-). Catalysed by GPI ethanolamine phosphate transferase 2/3 subunit F: PIGF (138107904); GPI ethanolamine phosphate transferase 3 subunit O: PIGO (138102974).
9. (GlcN)1 (Ino(acyl)-P)1 (Man)3 (EtN)2 (P)2 <=> (GlcN)1 (Ino(acyl)-P)1 (Man)3 (EtN)3 (P)3. Phosphatidylethanolamine + G13044 <=> 1,2-Diacyl-sn-glycerol + G13152 (R12702, EC 2.7.-.-). Catalysed by GPI ethanolamine phosphate transferase 2/3 subunit F: PIGF; ethanolamine phosphate transferase 2 subunit G: PIGG (138103269).

Reaction sequence 95 (genes listed for only part of it):
1. Pregnenolone <=> 17alpha-Hydroxypregnenolone. Reaction R03783 (CYP17A1), as in step 1 of reaction sequence 27.
2. 17alpha-Hydroxypregnenolone <=> 17alpha-Hydroxyprogesterone. 17alpha-Hydroxypregnenolone + NAD+ <=> 17alpha-Hydroxyprogesterone + NADH + H+ (R03327, EC 1.1.1.145, 5.3.3.1). Catalysed by 3beta-hydroxy-Delta5-steroid dehydrogenase / steroid Delta-isomerase: 138112257.
3. 17alpha-Hydroxyprogesterone <=> 5alpha-Pregnan-17alpha-ol-3,20-dione. 5alpha-Pregnan-17alpha-ol-3,20-dione + NADP+ <=> 17alpha-Hydroxyprogesterone + NADPH + H+ (R13215, EC 1.3.1.22). Catalysed by 3-oxo-5-alpha-steroid 4-dehydrogenase 1: SRD5A1.
4. 5alpha-Pregnan-17alpha-ol-3,20-dione <=> 5alpha-Pregnane-3alpha,17alpha-diol-20-one. Reaction R13216 or R13217.
5. 5alpha-Pregnane-3alpha,17alpha-diol-20-one <=> Androsterone. 5alpha-Pregnane-3alpha,17alpha-diol-20-one + [Reduced NADPH---hemoprotein reductase] + Oxygen <=> Androsterone + Acetate + [Oxidized NADPH---hemoprotein reductase] + H2O (R13218, EC 1.14.14.32). Catalysed by steroid 17alpha-monooxygenase / 17alpha-hydroxyprogesterone deacetylase: CYP17A1.
6. Androsterone <=> Androstan-3alpha,17beta-diol. Androstan-3alpha,17beta-diol + NAD+ <=> Androsterone + NADH + H+ (R13039, EC 1.1.1.-). Catalysed by hydroxysteroid 17beta dehydrogenase 11: 138100625. Alternatively: Androsterone + NADPH + H+ <=> Androstan-3alpha,17beta-diol + NADP+ (R13219, EC 1.1.1.64). Catalysed by testosterone 17beta-dehydrogenase (NADP+): HSD17B3.
7. Androstan-3alpha,17beta-diol <=> Dihydrotestosterone. Androstan-3alpha,17beta-diol + NAD+ <=> Dihydrotestosterone + NADH + H+ (R04330, EC 1.1.1.-). Catalysed by 11-cis-retinol dehydrogenase / 3alpha-hydroxysteroid dehydrogenase: RDH5 (138100958), 138100959.

Reaction sequence 96:
1. L-Glutamine <=> Carbamoyl phosphate. 2 ATP + L-Glutamine + HCO3- + H2O <=> 2 ADP + Orthophosphate + L-Glutamate + Carbamoyl phosphate (R00575, EC 6.3.5.5). Catalysed by carbamoyl-phosphate synthase / aspartate carbamoyltransferase / dihydroorotase: CAD (138108819).
2. Carbamoyl phosphate <=> N-Carbamoyl-L-aspartate. Carbamoyl phosphate + L-Aspartate <=> Orthophosphate + N-Carbamoyl-L-aspartate (R01397, EC 2.1.3.2). Catalysed by carbamoyl-phosphate synthase / aspartate carbamoyltransferase / dihydroorotase: CAD.
3. N-Carbamoyl-L-aspartate <=> (S)-Dihydroorotate. (S)-Dihydroorotate + H2O <=> N-Carbamoyl-L-aspartate (R01993, EC 3.5.2.3). Catalysed by carbamoyl-phosphate synthase / aspartate carbamoyltransferase / dihydroorotase: CAD.
4. (S)-Dihydroorotate <=> Orotate. (S)-Dihydroorotate + Quinone <=> Orotate + Hydroquinone (R01868, EC 1.3.5.2). Catalysed by dihydroorotate dehydrogenase: DHODH (138116766).
5. Orotate + 5-Phospho-alpha-D-ribose 1-diphosphate <=> Orotidine 5'-phosphate. Orotidine 5'-phosphate + Diphosphate <=> Orotate + 5-Phospho-alpha-D-ribose 1-diphosphate (R01870, EC 2.4.2.10). Catalysed by uridine monophosphate synthetase: UMPS (138113153).
6. Orotidine 5'-phosphate <=> UMP. Orotidine 5'-phosphate <=> UMP + CO2 (R00965, EC 4.1.1.23). Catalysed by uridine monophosphate synthetase: UMPS.

Reaction sequence 97 (genes listed for only part of it):
1. Propanoyl-CoA <=> Propenoyl-CoA. Electron-transferring flavoprotein + Propanoyl-CoA <=> Reduced electron-transferring flavoprotein + Propenoyl-CoA (R04432, EC 1.3.8.1). Catalysed by butyryl-CoA dehydrogenase: ACADS. Alternatively: Propanoyl-CoA + Oxygen <=> Propenoyl-CoA + Hydrogen peroxide (R12356, EC 1.3.3.6). Catalysed by acyl-CoA oxidase: ACOX3, ACOX1.
2. Propenoyl-CoA <=> 3-Hydroxypropionyl-CoA. 3-Hydroxypropionyl-CoA <=> Propenoyl-CoA + H2O (R03045, EC 4.2.1.17). Catalysed by enoyl-CoA hydratase: ECHS1; enoyl-CoA hydratase / 3-hydroxyacyl-CoA dehydrogenase / 3,2-trans-enoyl-CoA isomerase: EHHADH; enoyl-CoA hydratase / long-chain 3-hydroxyacyl-CoA dehydrogenase: HADHA.
3. 3-Hydroxypropionyl-CoA <=> 3-Hydroxypropanoate. 3-Hydroxypropanoate + CoA <=> 3-Hydroxypropionyl-CoA + H2O (R03158, EC 3.1.2.4). Catalysed by 3-hydroxyisobutyryl-CoA hydrolase: HIBCH (138113548).
4. 3-Hydroxypropanoate <=> 3-Oxopropanoate. Reaction R01608.

This pathway is Metabolic pathways - Aphelocoma coerulescens (scrub jay).
KEGG pathway acoe01100
